MD3 (SystemsBioinformatics/pub-data): Transport Inner Membrane
Organism: an organism or community that the file does not name
4 reactions and 5 genes.

1. Cisaconitate transport periplasm
   Cis-Aconitate [periplasm] → Cis-Aconitate [cytosol]
   Genes: BP3867 and BP3868 and BP3869
   MetaNetX MNXR95381

2. AEP transport via ABC system periplasm
   2-Aminoethylphosphonate [periplasm] + ATP [cytosol] + H2O [cytosol] → 2-Aminoethylphosphonate [cytosol] + ADP [cytosol] + H+ [cytosol] + Phosphate [cytosol]
   Genes: BP0126 and BP0128
   MetaNetX MNXR95498

3. Citrate transport periplasm
   Citrate [periplasm] → Citrate [cytosol]
   Genes: BP3867 and BP3868 and BP3869
   MetaNetX MNXR96756

4. Isocitrate transport periplasm
   Isocitrate [periplasm] → Isocitrate [cytosol]
   Genes: BP3867 and BP3868 and BP3869
   MetaNetX MNXR100788

Genes: BP3867, BP3868, BP3869, BP0126, BP0128